One subsystem of EMBL GEMs Kurthia massiliensis JC30T, a genome-scale metabolic model of Kurthia massiliensis JC30T: 4 reactions and 1 gene.
The model file names no subsystems; reactions are grouped by the subsystem or pathway that their identifiers have in BiGG, VMH, KEGG or MetaCyc, so a group may be only a fragment of its pathway.

reaction | equation | compartment | EC | gene rule | PMID
Nitric oxide dioxygenase | NADH + 2 Nitric oxide + 2 O2 -> H+ + NAD+ + 2 Nitrate | cytosol | 1.14.12.17 | WP_010288248.1 | -
Nitric oxide dioxygenase | NADPH + 2 Nitric oxide + 2 O2 -> H+ + NADP+ + 2 Nitrate | cytosol | 1.14.12.17 | WP_010288248.1 | -
Nitrite Reductase (Ubiquinole-8, periplasm) | 3 Ubiquinol-8 [cytosol] + 2 H+ [periplasm] + Nitrite [periplasm] -> 3 Ubiquinone-8 [cytosol] + 2 H2O [periplasm] + Ammonium [periplasm] | several | - | - | -
Nitrite Reductase (Menaquinole-8, periplasm) | 3 Menaquinol 8 [cytosol] + 2 H+ [periplasm] + Nitrite [periplasm] -> 3 Menaquinone 8 [cytosol] + 2 H2O [periplasm] + Ammonium [periplasm] | several | - | - | -

Subsystem: Nitrogen metabolism